One subsystem of AGORA 1.03 Clostridium sordellii ATCC 9714, a genome-scale metabolic model of Clostridium sordellii ATCC 9714: 59 reactions and 65 genes.

reaction | equation | compartment | EC | gene rule | PMID
2,3-Cyclic UMP 3-nucleotidohydrolase | 2,3-cyclic UMP(1-) + H2O → 3-UMP(2-) + H+ | cytosol | - | g.209151.CDS.2723 or g.209151.CDS.2025 or g.209151.CDS.2111 or g.209151.CDS.1942 or g.209151.CDS.3820 or g.209151.CDS.2236 or g.209151.CDS.3061 | -
2,3-Cyclic CMP 3-nucleotidohydrolase | 2,3-Cyclic CMP + H2O → 3-cmp + H+ | cytosol | - | g.209151.CDS.3061 or g.209151.CDS.2236 or g.209151.CDS.3820 or g.209151.CDS.2723 or g.209151.CDS.2025 or g.209151.CDS.2111 or g.209151.CDS.1942 | -
2,3-Cyclic AMP 3-nucleotidohydrolase | 2,3-Cyclic AMP + H2O → 3-AMP(2-) + H+ | cytosol | - | g.209151.CDS.3820 or g.209151.CDS.2723 or g.209151.CDS.2025 or g.209151.CDS.1942 or g.209151.CDS.2111 or g.209151.CDS.3061 or g.209151.CDS.2236 | -
2,3-Cyclic GMP 3-nucleotidohydrolase | 2,3-Cyclic GMP + H2O → 3-GMP + H+ | cytosol | - | g.209151.CDS.2236 or g.209151.CDS.3061 or g.209151.CDS.2723 or g.209151.CDS.2025 or g.209151.CDS.2111 or g.209151.CDS.1942 or g.209151.CDS.3820 | -
deoxycytidine kinase | ATP + Deoxycytidine ⇌ ADP + dCMP + H+ | cytosol | - | - | -
Cytidylate Kinase (dCMP) | ATP + dCMP ⇌ ADP + dCDP | cytosol | 2.7.4.13, 2.7.4.14, 2.7.4.25 | g.209151.CDS.5384 | -
Nucleoside-Diphosphate Kinase (ATP:dCDP) | ATP + dCDP ⇌ ADP + dCTP | cytosol | 2.7.4.6 | - | -
Adenylate Kinase | AMP + ATP ⇌ 2 ADP | cytosol | 2.7.4.3 | (g.209151.CDS.0 or g.209151.CDS.159) or g.209151.CDS.2602 | -
adenylate kinase (Inorganic triphosphate) | AMP + triphosphate(5-) ⇌ ADP + Diphosphate | cytosol | 2.7.4.3 | g.209151.CDS.0 or g.209151.CDS.159 | -
ADPribose Diphosphatase | ADPribose + H2O → AMP + 2 H+ + alpha-D-Ribose 5-phosphate | cytosol | 3.6.1.13 | g.209151.CDS.1385 | -
Adenylosuccinate Synthase | L-aspartate(1-) + GTP + IMP → N6-(1,2-Dicarboxyethyl)-AMP + GDP + 2 H+ + phosphate | cytosol | 6.3.4.4 | g.209151.CDS.5594 | -
3, 5-Bisphosphate Nucleotidase | H2O + adenosine 3,5-bismonophosphate(4-) → AMP + phosphate | cytosol | 3.1.3.7, 3.1.3.97 | unknown gene | -
ATPcytidine 5-Phosphotransferase | ATP + Cytidine → ADP + CMP + H+ | cytosol | 2.7.1.213, 2.7.1.48 | g.209151.CDS.1045 or (g.209151.CDS.1868 or g.209151.CDS.1067 or g.209151.CDS.1379 or g.209151.CDS.1006) or (g.209151.CDS.3655 or g.209151.CDS.3631) | -
cytidine kinase (GTP) | Cytidine + GTP → CMP + GDP + H+ | cytosol | 2.7.1.213, 2.7.1.48 | g.209151.CDS.1045 or (g.209151.CDS.1006 or g.209151.CDS.1379 or g.209151.CDS.1868 or g.209151.CDS.1067) or (g.209151.CDS.3631 or g.209151.CDS.3655) | -
Cytidylate Kinase (CMP) | ATP + CMP ⇌ ADP + CDP | cytosol | 2.7.4.14, 2.7.4.25 | g.209151.CDS.5384 | -
Nucleoside-Diphosphate Kinase (ATP:CDP) | ATP + CDP ⇌ ADP + CTP | cytosol | 2.7.4.6 | - | -
ribonucleoside-triphosphate reductase (CTP) | CTP + Reduced thioredoxin → dCTP + H2O + Oxidized thioredoxin | cytosol | 1.17.4.2 | g.209151.CDS.359 or g.209151.CDS.411 or g.209151.CDS.443 or g.209151.CDS.530 or g.209151.CDS.330 or g.209151.CDS.125 or g.209151.CDS.286 | -
Ribonucleoside-Diphosphate Reductase (CDP) | CDP + Reduced thioredoxin → dCDP + H2O + Oxidized thioredoxin | cytosol | 1.17.4.1 | (g.209151.CDS.5817 or g.209151.CDS.5045) and unknown gene and (g.209151.CDS.4438 or g.209151.CDS.5557 or g.209151.CDS.4535 or g.209151.CDS.4774) | -
Deoxyuridine Kinase (ATP:Deoxyuridine) | ATP + Deoxyuridine → ADP + dUMP + H+ | cytosol | 2.7.1.145, 2.7.1.21 | g.209151.CDS.5032 | -
ATP:dUMP Phosphotransferase | ATP + dUMP ⇌ ADP + dUDP | cytosol | - | (g.209151.CDS.3678 or g.209151.CDS.3312) or g.209151.CDS.1088 | -
Nucleoside-Diphosphate Kinase (ATP:dUDP) | ATP + dUDP ⇌ ADP + dUTP | cytosol | 2.7.4.6 | - | -
Deoxyuridine Phosphorylase | Deoxyuridine + phosphate ⇌ 2-Deoxy-D-ribose 1-phosphate + uracil | cytosol | 2.4.2.1, 2.4.2.2, 2.4.2.3 | (g.209151.CDS.177 or g.209151.CDS.372 or g.209151.CDS.1238 or g.209151.CDS.5826 or g.209151.CDS.4307) or (g.209151.CDS.888 or g.209151.CDS.1034 or g.209151.CDS.826 or g.209151.CDS.1159) | -
IMP Dehydrogenase | H2O + IMP + NAD+ → H+ + NADH + Xanthosine 5-phosphate | cytosol | 1.1.1.205 | g.209151.CDS.608 or g.209151.CDS.4990 or g.209151.CDS.3735 or g.209151.CDS.2254 or g.209151.CDS.451 | -
GMP Synthase | ATP + L-glutamine + H2O + Xanthosine 5-phosphate → AMP + L-glutamate(1-) + GMP + 2 H+ + Diphosphate | cytosol | 6.3.5.2 | g.209151.CDS.900 or g.209151.CDS.122 or g.209151.CDS.219 | -
Guanylate Kinase (GMP:ATP) | ATP + GMP ⇌ ADP + GDP | cytosol | 2.7.4.8 | g.209151.CDS.1088 or g.209151.CDS.1088 | -
guanylate kinase (GMPdATP) | dATP + GMP ⇌ dADP + GDP | cytosol | 2.7.4.8 | g.209151.CDS.1088 | -
Nucleoside-Diphosphate Kinase (ATP:dADP) | ATP + dADP ⇌ ADP + dATP | cytosol | 2.7.4.6 | - | -
ATP:AMP Phosphotransferase Ec:2.7.4.11 | ATP + dAMP(2-) ⇌ ADP + dADP | cytosol | - | (g.209151.CDS.159 or g.209151.CDS.0) or g.209151.CDS.2602 | -
5-Nucleotidase (GMP) | GMP + H2O → Guanosine + phosphate | cytosol | 3.1.3.5 | - | -
5-Nucleotidase (XMP) | H2O + Xanthosine 5-phosphate → phosphate + xanthosine | cytosol | 3.1.3.5 | - | -
Purine-Nucleoside Phosphorylase (Xanthosine) | phosphate + xanthosine ⇌ alpha-D-Ribose 1-phosphate + Xanthine | cytosol | 2.4.2.-, 2.4.2.1 | g.209151.CDS.372 or g.209151.CDS.1238 or g.209151.CDS.177 or g.209151.CDS.5826 or g.209151.CDS.4307 | -
Purine-Nucleoside Phosphorylase (Adenosine) | Adenosine + phosphate ⇌ Adenine + alpha-D-Ribose 1-phosphate | cytosol | 2.4.2.1 | g.209151.CDS.4307 or g.209151.CDS.5826 or g.209151.CDS.372 or g.209151.CDS.177 or g.209151.CDS.1238 | -
adenine deaminase | Adenine + H2O + H+ → Hypoxanthine + Ammonium | cytosol | 3.5.4.2 | g.209151.CDS.4362 or g.209151.CDS.4378 | -
hypoxanthine dehydrogenase | H2O + Hypoxanthine + NAD+ → H+ + NADH + Xanthine | cytosol | 1.17.1.4 | g.209151.CDS.787 or g.209151.CDS.539 | -
Nucleoside-Diphosphate Kinase (ATP:GDP) | ATP + GDP ⇌ ADP + GTP | cytosol | 2.7.4.6 | - | -
Nucleoside-Diphosphate Kinase (ATP:UDP) | ATP + UDP ⇌ ADP + UTP | cytosol | 2.7.4.6 | - | -
CTP Synthase (NH3) | ATP + Ammonium + UTP → ADP + CTP + 2 H+ + phosphate | cytosol | 6.3.4.2 | - | -
UTPcytidine 5-phosphotransferase | Cytidine + UTP → CMP + H+ + UDP | cytosol | - | g.209151.CDS.1045 or (g.209151.CDS.1868 or g.209151.CDS.1067 or g.209151.CDS.1006 or g.209151.CDS.1379) or (g.209151.CDS.3655 or g.209151.CDS.3631) | -
ribonucleoside-triphosphate reductase (UTP) | Reduced thioredoxin + UTP → dUTP + H2O + Oxidized thioredoxin | cytosol | 1.17.4.2 | g.209151.CDS.530 or g.209151.CDS.125 or g.209151.CDS.443 or g.209151.CDS.330 or g.209151.CDS.286 or g.209151.CDS.359 or g.209151.CDS.411 | -
5-Nucleotidase (AMP) | AMP + H2O → Adenosine + phosphate | cytosol | 3.1.3.5 | - | -
Adenosine Kinase | Adenosine + ATP → ADP + AMP + H+ | cytosol | 2.7.1.20, 2.7.1.74 | g.209151.CDS.3067 | -
Ribonucleoside-Diphosphate Reductase (ADP) | ADP + Reduced thioredoxin → dADP + H2O + Oxidized thioredoxin | cytosol | 1.17.4.1 | unknown gene and (g.209151.CDS.4438 or g.209151.CDS.4535 or g.209151.CDS.5557 or g.209151.CDS.4774) and (g.209151.CDS.5045 or g.209151.CDS.5817) | -
Ribonucleoside-Diphosphate Reductase (GDP) | GDP + Reduced thioredoxin → dGDP + H2O + Oxidized thioredoxin | cytosol | 1.17.4.1 | unknown gene and (g.209151.CDS.4438 or g.209151.CDS.4535 or g.209151.CDS.5557 or g.209151.CDS.4774) and (g.209151.CDS.5817 or g.209151.CDS.5045) | -
Deoxyguanylate Kinase (dGMP:ATP) | ATP + dGMP ⇌ ADP + dGDP | cytosol | 2.7.4.12, 2.7.4.13, 2.7.4.8 | g.209151.CDS.1088 or g.209151.CDS.1088 | -
Nucleoside-Diphosphate Kinase (ATP:dGDP) | ATP + dGDP ⇌ ADP + dGTP | cytosol | 2.7.4.6 | - | -
Ribonucleoside-Diphosphate Reductase (UDP) | Reduced thioredoxin + UDP → dUDP + H2O + Oxidized thioredoxin | cytosol | 1.17.4.1 | (g.209151.CDS.5045 or g.209151.CDS.5817) and (g.209151.CDS.4438 or g.209151.CDS.4774 or g.209151.CDS.5557 or g.209151.CDS.4535) and unknown gene | -
ribonucleoside-triphosphate reductase (ATP) | ATP + Reduced thioredoxin → dATP + H2O + Oxidized thioredoxin | cytosol | 1.17.4.2 | g.209151.CDS.443 or g.209151.CDS.530 or g.209151.CDS.330 or g.209151.CDS.125 or g.209151.CDS.286 or g.209151.CDS.359 or g.209151.CDS.411 | -
ribonucleoside-triphosphate reductase (GTP) | GTP + Reduced thioredoxin → dGTP + H2O + Oxidized thioredoxin | cytosol | 1.17.4.2 | g.209151.CDS.411 or g.209151.CDS.359 or g.209151.CDS.286 or g.209151.CDS.530 or g.209151.CDS.443 or g.209151.CDS.330 or g.209151.CDS.125 | -
Thymidine Kinase (ATP:Thymidine) | ATP + Thymidine → ADP + dTMP + H+ | cytosol | 2.7.1.145, 2.7.1.21 | g.209151.CDS.5032 | -
DTMP Kinase | ATP + dTMP → ADP + dTDP | cytosol | 2.7.4.12, 2.7.4.13, 2.7.4.9 | g.209151.CDS.5446 | -
Nucleoside-Diphosphate Kinase (ATP:dTDP) | ATP + dTDP ⇌ ADP + dTTP | cytosol | 2.7.4.6 | - | -
UMP Kinase | ATP + UMP ⇌ ADP + UDP | cytosol | 2.7.4.14, 2.7.4.22, 2.7.4.4 | (g.209151.CDS.3678 or g.209151.CDS.3312) or (g.209151.CDS.159 or g.209151.CDS.0) or g.209151.CDS.1088 | -
ITPcytidine 5-phosphotransferase | Cytidine + ITP(3-) → CMP + H+ + IDP(3-) | cytosol | - | g.209151.CDS.5384 or (g.209151.CDS.3655 or g.209151.CDS.3631) | -
Nucleoside-Diphosphate Kinase (ATP:IDP) | ATP + IDP(3-) ⇌ ADP + ITP(3-) | cytosol | 2.7.4.6 | - | -
Deoxyadenosine Deaminase | 2-deoxyadenosine + H2O + H+ → Deoxyinosine + Ammonium | cytosol | 3.5.4.4 | g.209151.CDS.2855 or g.209151.CDS.467 | -
Deoxyadenosine Kinase | ATP + 2-deoxyadenosine → ADP + dAMP(2-) + H+ | cytosol | 2.7.1.145, 2.7.1.74, 2.7.1.76 | (g.209151.CDS.1589 or g.209151.CDS.1699 or g.209151.CDS.1100) and (g.209151.CDS.1100 or g.209151.CDS.1699 or g.209151.CDS.1589) | -
5-Nucleotidase (dAMP) | dAMP(2-) + H2O → 2-deoxyadenosine + phosphate | cytosol | 3.1.3.5, 3.1.3.89 | - | -
5-Nucleotidase (dGMP) | dGMP + H2O → Deoxyguanosine + phosphate | cytosol | 3.1.3.5, 3.1.3.89 | - | -
ATP:Deoxyguanosine 5-Phosphotransferase | ATP + Deoxyguanosine → ADP + dGMP + H+ | cytosol | - | ((g.209151.CDS.1589 or g.209151.CDS.1100 or g.209151.CDS.1699) and (g.209151.CDS.1589 or g.209151.CDS.1100 or g.209151.CDS.1699)) or (g.209151.CDS.1100 or g.209151.CDS.1699 or g.209151.CDS.1589) | -

Subsystem: Nucleotide interconversion